One subsystem of 1334 (emmaatlls/git_repository_emma), a genome-scale metabolic model of an organism or community that the file does not name: 46 reactions and 39 genes.
The model file names no subsystems; reactions are grouped by the subsystem or pathway that their identifiers have in BiGG, VMH, KEGG or MetaCyc, so a group may be only a fragment of its pathway.

- 4-Aminobutanoate [extracellular space] + H+ [extracellular space] -> 4-Aminobutanoate [cytosol] + H+ [cytosol]. 4 aminobutyrate reversible transport in via proton symport, encoded by BIPGIN_01588.
- Acetaldehyde [extracellular space] <-> Acetaldehyde [cytosol]. Acetaldehyde reversible transport, spontaneous (no gene).
- 2-Oxoglutarate [extracellular space] + H+ [extracellular space] -> 2-Oxoglutarate [cytosol] + H+ [cytosol]. 2 oxoglutarate reversible transport via symport, encoded by BIPGIN_00923.
- L-Alanine [extracellular space] + Sodium [extracellular space] -> L-Alanine [cytosol] + Sodium [cytosol]. Alanine-Sodium symporter, encoded by BIPGIN_03573.
- L-Arginine [extracellular space] + H+ [extracellular space] -> L-Arginine [cytosol] + H+ [cytosol]. L arganine reversible transport via proton symport, encoded by BIPGIN_01856.
- L-Arginine [extracellular space] <-> L-Arginine [cytosol]. ARGtiDF, encoded by BIPGIN_00404 or BIPGIN_03573.
- Benzoate [extracellular space] <-> Benzoate [cytosol]. Benzoate transport (diffusion), spontaneous (no gene).
- L-Cysteine [extracellular space] + H+ [extracellular space] -> L-Cysteine [cytosol] + H+ [cytosol]. L cysteine reversible transport via proton symport, encoded by BIPGIN_00230.
- Deoxyadenosine [extracellular space] + H+ [extracellular space] -> Deoxyadenosine [cytosol] + H+ [cytosol]. Deoxyadenosine transport in via proton symport, encoded by BIPGIN_02085.
- ATP [cytosol] + Deoxyribose [extracellular space] + H2O [cytosol] -> ADP [cytosol] + Deoxyribose [cytosol] + H+ [cytosol] + Phosphate [cytosol]. Deoxyribose transport via ABC system, encoded by BIPGIN_01961 and BIPGIN_01962 and BIPGIN_04084.
- H+ [extracellular space] + D-Lactate [extracellular space] -> H+ [cytosol] + D-Lactate [cytosol]. D lactate transport via proton symport, encoded by BIPGIN_02758.
- Fe2+ [extracellular space] -> Fe2+ [cytosol]. Iron  II  transport, encoded by BIPGIN_00033.
- D-Fructose [extracellular space] + Phosphoenolpyruvate [cytosol] -> D-Fructose 6-phosphate [cytosol] + Pyruvate [cytosol]. Fructose transport via PEP:Pyr PTS (f6p generating), encoded by BIPGIN_01198.
- Fumarate [extracellular space] + 2 H+ [extracellular space] -> Fumarate [cytosol] + 2 H+ [cytosol]. Fumarate transport via proton symport (2 H), encoded by BIPGIN_03884.
- D-Glyceraldehyde [extracellular space] <-> D-Glyceraldehyde [cytosol]. Glyceraldehyde facilitated diffusion, encoded by BIPGIN_03621 or BIPGIN_03984.
- Glycolate [extracellular space] + H+ [extracellular space] -> Glycolate [cytosol] + H+ [cytosol]. Glycolate transport via proton symport, reversible, encoded by BIPGIN_01579.
- Glycerol [cytosol] <-> Glycerol [extracellular space]. Glycerol transport via channel, encoded by BIPGIN_03621 or BIPGIN_03984.
- Glycine [extracellular space] + H+ [extracellular space] -> Glycine [cytosol] + H+ [cytosol]. Glycine reversible transport via proton symport, encoded by BIPGIN_01459.
- Guanosine [extracellular space] + H+ [extracellular space] -> Guanosine [cytosol] + H+ [cytosol]. Guanosine transport in via proton symport, encoded by BIPGIN_02085.
- Guanine [extracellular space] + H+ [extracellular space] -> Guanine [cytosol] + H+ [cytosol]. Guanine reversible transport via proton symport, encoded by BIPGIN_02371.
- H2O [extracellular space] <-> H2O [cytosol]. H2O transport via diffusion, encoded by BIPGIN_03984 (can also be spontaneous).
- H+ [extracellular space] + Hypoxanthine [extracellular space] -> H+ [cytosol] + Hypoxanthine [cytosol]. Hypoxanthine reversible transport via proton symport, encoded by BIPGIN_02371.
- H+ [extracellular space] + Potassium [extracellular space] -> H+ [cytosol] + Potassium [cytosol]. Potassium reversible transport  via proton symport, encoded by BIPGIN_02031 or BIPGIN_02450 or BIPGIN_02947 or (BIPGIN_02031 and BIPGIN_02450).
- H+ [extracellular space] + L-Lysine [extracellular space] -> H+ [cytosol] + L-Lysine [cytosol]. L lysine reversible transport via proton symport, encoded by BIPGIN_02139.
- L-Lysine [extracellular space] <-> L-Lysine [cytosol]. LYStiDF, encoded by BIPGIN_00404 or BIPGIN_02139 or BIPGIN_03573.
- H+ [extracellular space] + L-Lactate [extracellular space] -> H+ [cytosol] + L-Lactate [cytosol]. L lactate reversible transport via proton symport, encoded by BIPGIN_00563 or BIPGIN_01579 or BIPGIN_02758.
- ATP [cytosol] + H2O [cytosol] + Maltotetraose [extracellular space] -> ADP [cytosol] + H+ [cytosol] + Maltotetraose [cytosol] + Phosphate [cytosol]. Maltotetraose transport via ABC system (EC 3.6.3), encoded by BIPGIN_00786 and BIPGIN_00787.
- H+ [extracellular space] + Maltose [extracellular space] -> H+ [cytosol] + Maltose [cytosol]. Maltose transport in via proton symport, encoded by BIPGIN_02411.
- 2 H+ [extracellular space] + L-Malate [extracellular space] -> 2 H+ [cytosol] + L-Malate [cytosol]. Malate transport via proton symport (2 H), encoded by BIPGIN_03884.
- H+ [extracellular space] + D-Mannose [extracellular space] -> H+ [cytosol] + D-Mannose [cytosol]. D mannose transport in via proton symport, encoded by BIPGIN_02411.
- Sodium [extracellular space] -> Sodium [cytosol]. Sodium transport (uniport), encoded by BIPGIN_02210.
- H+ [extracellular space] + Sodium [cytosol] -> H+ [cytosol] + Sodium [extracellular space]. Sodium proton antiporter  HNA is 11, encoded by BIPGIN_01871 or BIPGIN_01872 or BIPGIN_01873.
- Ammonium [extracellular space] <-> Ammonium [cytosol]. Ammonia reversible transport, encoded by BIPGIN_00670.
- Ornithine [extracellular space] <-> Ornithine [cytosol]. Ornithine transport via diffusion, encoded by BIPGIN_00404 or BIPGIN_03573.
- Protoheme [extracellular space] <-> Protoheme [cytosol]. Heme transport, encoded by BIPGIN_00233.
- H+ [extracellular space] + Phosphate [extracellular space] -> H+ [cytosol] + Phosphate [cytosol]. Phosphate reversible transport via symport, encoded by BIPGIN_01310.
- H+ [extracellular space] + (R)-Pantothenate [extracellular space] -> H+ [cytosol] + (R)-Pantothenate [cytosol]. Pantothenate reversible transport via proton symport, encoded by BIPGIN_00141.
- H+ [extracellular space] + L-Proline [extracellular space] -> H+ [cytosol] + L-Proline [cytosol]. L proline reversible transport via proton symport, encoded by BIPGIN_01206.
- H+ [extracellular space] + Pyruvate [extracellular space] -> H+ [cytosol] + Pyruvate [cytosol]. Pyruvate transport in via proton symport, encoded by BIPGIN_02758.
- H+ [extracellular space] + Spermidine [cytosol] -> H+ [cytosol] + Spermidine [extracellular space]. Spermidine transport in via proton antiport, encoded by BIPGIN_03355.
- H+ [extracellular space] + Succinate [extracellular space] -> H+ [cytosol] + Succinate [cytosol]. Succinate transport via proton symport, encoded by BIPGIN_03884 or BIPGIN_04051 or BIPGIN_04621.
- H+ [extracellular space] + Sucrose [extracellular space] -> H+ [cytosol] + Sucrose [cytosol]. Sucrose transport in via proton symport, encoded by BIPGIN_02411.
- Urea [extracellular space] <-> Urea [cytosol]. Urea transport via facilitate diffusion, encoded by BIPGIN_03984.
- H+ [extracellular space] + Xanthosine [extracellular space] -> H+ [cytosol] + Xanthosine [cytosol]. Xanthosine transport in via proton symport, encoded by BIPGIN_02085.
Boundary reactions, extracellular space, both ways: L Arabinitol; Nitric oxide.

Subsystem: Transport, extracellular